Reactions with no subsystem in Citrobacter amalonaticus Y19
Subsystem of AGORA 1.03 Citrobacter amalonaticus Y19, a genome-scale metabolic model of Citrobacter amalonaticus Y19. It holds 26 reactions and 69 genes.

1. ATP synthase (four protons for one ATP) (ATPS4)
   ADP [cytosol] + 4 H+ [extracellular space] + phosphate [cytosol] → ATP [cytosol] + H2O [cytosol] + 3 H+ [cytosol]
   Genes: g.240294.CDS.4185 and g.240294.CDS.4585 and unknown gene and g.240294.CDS.4420 and g.240294.CDS.4847 and unknown genes and g.240294.CDS.4228 and g.240294.CDS.4656

2. cytochrome oxidase bd (ubiquinol-8: 2 protons) (CYTBD)
   2 H+ [cytosol] + 0.5 O2 [cytosol] + Ubiquinol-8 [cytosol] → H2O [cytosol] + 2 H+ [extracellular space] + Ubiquinone-8 [cytosol]
   Genes: g.240294.CDS.3211 or g.240294.CDS.3933 or g.240294.CDS.3061 or g.240294.CDS.3340 or (g.240294.CDS.2042 and g.240294.CDS.2377) or unknown genes and g.240294.CDS.2069 and unknown genes and g.240294.CDS.3339 and unknown genes and g.240294.CDS.3460) or (unknown gene and g.240294.CDS.2474 and unknown genes and g.240294.CDS.2348)

3. formate dehydrogenase (quinone-8: 2 protons) (FDH2), EC 1.2.2.1
   Formate [cytosol] + 3 H+ [cytosol] + Ubiquinone-8 [cytosol] → CO2 [cytosol] + 2 H+ [extracellular space] + Ubiquinol-8 [cytosol]
   Genes: g.240294.CDS.1443 and g.240294.CDS.1217 and g.240294.CDS.3215 and g.240294.CDS.3665 and (g.240294.CDS.675 or g.240294.CDS.1565 or g.240294.CDS.1440) and g.240294.CDS.1400 and g.240294.CDS.3352

4. FMNH2-dependent monooxygenase (FDMO), EC 1.14.14.5
   Reduced FMN + Isethionic acid + O2 → FMN + glycolaldehyde + H2O + H+ + Sulfite  (cytosol)
   Genes: g.240294.CDS.2735

5. FMNH2-dependent monooxygenase (methanesulfonate) (FDMO2), EC 1.14.14.34, 1.14.14.5, 1.14.14.
   Reduced FMN + methanesulfonate + O2 → formaldehyde + FMN + H2O + H+ + Sulfite  (cytosol)
   Genes: g.240294.CDS.2735

6. FMNH2-dependent monooxygenase (ethanesulfonate) (FDMO3)
   ethanesulfonate + Reduced FMN + O2 → acetaldehyde + FMN + H2O + H+ + Sulfite  (cytosol)
   Genes: g.240294.CDS.2735

7. FMNH2-dependent monooxygenase (butanesulfonate) (FDMO4), EC 1.14.14.5
   butanesulfonate + Reduced FMN + O2 → Butanal + FMN + H2O + H+ + Sulfite  (cytosol)
   Genes: g.240294.CDS.2735

8. FMN-dependent monooxygenase (hexanesulfonate) (FDMO5)
   Reduced FMN + hexanesulfonate + O2 → FMN + H2O + H+ + hexanal + Sulfite  (cytosol)
   Genes: g.240294.CDS.2735

9. FMNH2-dependent monooxygenase (sulfoacetate) (FDMO6)
   Reduced FMN + O2 + sulfoacetate → FMN + glyoxylate + H2O + H+ + Sulfite  (cytosol)
   Genes: g.240294.CDS.2735

10. frdo (FRDO), EC 1.18.1.2
   Reduced ferredoxin + NADP+ → Oxidized ferredoxin + H+ + NADPH  (cytosol)
   Genes: g.240294.CDS.1824

11. hydrogenase (ubiquinone-8: 2 protons) (HYD1)
   Hydrogen [cytosol] + 2 H+ [cytosol] + Ubiquinone-8 [cytosol] → 2 H+ [extracellular space] + Ubiquinol-8 [cytosol]
   Genes: (g.240294.CDS.2366 and g.240294.CDS.2624) or (g.240294.CDS.2959 and g.240294.CDS.2027 and g.240294.CDS.2042 and g.240294.CDS.2027 and g.240294.CDS.2823 and g.240294.CDS.2015 and g.240294.CDS.2007 and unknown gene and g.240294.CDS.2027 and g.240294.CDS.2163)

12. NADH dehydrogenase (ubiquinone-8 ) (NADH5)
   H+ + NADH + Ubiquinone-8 → NAD+ + Ubiquinol-8  (cytosol)
   Genes: g.240294.CDS.3599

13. NADH dehydrogenase (ubiquinone-8 & 3.5 protons) (NADH6), EC 1.6.5.3
   4.5 H+ [cytosol] + NADH [cytosol] + Ubiquinone-8 [cytosol] → 3.5 H+ [extracellular space] + NAD+ [cytosol] + Ubiquinol-8 [cytosol]
   Genes: g.240294.CDS.2951 and g.240294.CDS.2770 and g.240294.CDS.2770 and g.240294.CDS.2398 and g.240294.CDS.2894 and g.240294.CDS.2164 and g.240294.CDS.2317 and g.240294.CDS.2020 and g.240294.CDS.2730 and g.240294.CDS.2711 and g.240294.CDS.2373 and g.240294.CDS.2574 and g.240294.CDS.2095 and g.240294.CDS.2372

14. Cytochrome c nitrite reductase (NTRIR5)
   6 Ferricytochrome c + 2 H2O + Ammonium ⇌ 6 Ferrocytochrome C + 8 H+ + Nitrite  (cytosol)
   Genes: g.240294.CDS.400

15. nitrite Reductase (NADH) (NTRIR2x), EC 1.7.1.15, 1.7.1.4
   5 H+ + 3 NADH + Nitrite → 2 H2O + 3 NAD+ + Ammonium  (cytosol)
   Genes: g.240294.CDS.641 and g.240294.CDS.743 and unknown gene

16. Nitrite reductase (NADP) (NTRIR2y), EC 1.7.1.4
   5 H+ + 3 NADPH + Nitrite → 2 H2O + 3 NADP+ + Ammonium  (cytosol)
   Genes: g.240294.CDS.641 or g.240294.CDS.743

17. cytochrome oxidase bd (menaquinol-8: 2 protons) (CYTBD2)
   2 H+ [cytosol] + Menaquinol 8 [cytosol] + 0.5 O2 [cytosol] → H2O [cytosol] + 2 H+ [extracellular space] + Menaquinone 8 [cytosol]
   Genes: g.240294.CDS.3460 or g.240294.CDS.3211 or g.240294.CDS.2042 or g.240294.CDS.3339 or g.240294.CDS.3933 or g.240294.CDS.2377 or g.240294.CDS.2069 or g.240294.CDS.3061 or g.240294.CDS.3340

18. Hydrogenase (menaquinone8: 2 protons) (HYD2)
   Hydrogen [cytosol] + 2 H+ [cytosol] + Menaquinone 8 [cytosol] → 2 H+ [extracellular space] + Menaquinol 8 [cytosol]
   Genes: g.240294.CDS.2366 and g.240294.CDS.2624

19. Dimethyl sulfoxide reductase (Menaquinol 8) (DMSOR1)
   Dimethyl sulfoxide + Menaquinol 8 → Dimethyl sulfide + H2O + Menaquinone 8  (cytosol)
   Genes: (g.240294.CDS.3962 or g.240294.CDS.4835 or g.240294.CDS.2280 or g.240294.CDS.1032 or g.240294.CDS.566) and (g.240294.CDS.1183 or g.240294.CDS.4049 or g.240294.CDS.499 or g.240294.CDS.2956 or g.240294.CDS.3822) and (g.240294.CDS.4187 or g.240294.CDS.2417 or g.240294.CDS.667 or g.240294.CDS.1420 or g.240294.CDS.3571 or g.240294.CDS.4580)

20. NADH dehydrogenase (menaquinone-8 & 0 protons) (NADH10)
   H+ + Menaquinone 8 + NADH → Menaquinol 8 + NAD+  (cytosol)
   Genes: g.240294.CDS.3599

21. Trimethylamine N-oxide reductase (menaquinol 8) (TMAOR1)
   H+ + Menaquinol 8 + Trimethylamine N-oxide → H2O + Menaquinone 8 + trimethylamine  (cytosol)
   Genes: (g.240294.CDS.4580 or g.240294.CDS.3571 or g.240294.CDS.4187 or g.240294.CDS.1420 or g.240294.CDS.667 or g.240294.CDS.2417) and (g.240294.CDS.4049 or g.240294.CDS.1183 or g.240294.CDS.499 or g.240294.CDS.3822 or g.240294.CDS.2956) and (g.240294.CDS.2280 or g.240294.CDS.1032 or g.240294.CDS.566 or g.240294.CDS.3962 or g.240294.CDS.4835)

22. biomass372
   0.0030965 10-Formyltetrahydrofolate + 0.0030965 2-Demethylmenaquinone 8 + 0.0030965 5-Methyltetrahydrofolate + 0.0030965 acyl carrier protein + 0.025011 Peptidoglycan polymer (n subunits) + 0.0030965 Adenosylcobalamin + 0.42793 L-alanine + 0.0030965 S-Adenosyl-L-methionine + 0.2467 L-argininium(1+) + 0.20083 L-asparagine + 0.20083 L-aspartate(1-) + 40.1102 ATP + 0.0030965 calcium(2+) + 0.0030965 Chloride + 0.010648 cardiolipin (tetraoctadecanoyl, n-C18:0) + 0.010648 cardiolipin (14-methyl-hexadecanoyl, anteiso-C17) + 0.010648 cardiolipin (15-methyl-hexadecanoyl, iso-C17) + 0.0030965 CoA + 0.0030965 Co2+ + 0.025011 core oligosaccharide lipid A + 0.084104 CTP + 0.0030965 Cu2+ + 0.076146 L-cysteine + 0.015022 dATP + 0.017018 dCTP + 0.017018 dGTP + DNA replication + 0.015022 dTTP + 0.0030965 FAD + 0.0030965 Fe2+ + 0.0030965 Fe3+ + 0.21909 L-glutamine + 0.21909 L-glutamate(1-) + 0.50987 Glycine + 0.0030965 Reduced glutathione + 0.13541 GTP + 35.5403 H2O + 0.079264 L-histidine + 0.2418 L-isoleucine + 0.0030965 potassium + 0.37539 L-leucine + 0.28544 L-lysinium(1+) + 0.1278 L-methionine + 0.0030965 magnesium + 0.0030965 Mn2+ + 0.0030965 Menaquinone 8 + 0.0030965 NAD+ + 0.0030965 NADP+ + 0.010648 phosphatidylethanolamine (dioctadecanoyl, n-C18:0) + 0.010648 Phosphatidylethanolamine (14-methyl-hexadecanoyl, anteiso-C17) + 0.010648 Phosphatidylethanolamine (15-methyl-hexadecanoyl, iso-C17) + 0.010648 Phosphatidylglycerol (dioctadecanoyl, n-C18:0) + 0.010648 Phosphatidylglycerol (14-methyl-hexadecanoyl, anteiso-C17) + 0.010648 Phosphatidylglycerol (15-methyl-hexadecanoyl, iso-C17) + 0.15452 L-phenylalanine + 0.0030965 Protoheme + 0.18435 L-proline + Protein biosynthesis + 0.0030965 Putrescine + 0.0030965 Pyridoxal 5-phosphate + 0.0030965 Ubiquinone-8 + 0.0030965 Riboflavin + RNA transcription + 0.17946 L-serine + 0.0030965 Siroheme + 0.0030965 sulfate + 0.0030965 Spermidine + 0.0030965 5,6,7,8-Tetrahydrofolate + 0.0030965 Thiamine diphosphate + 0.21107 L-threonine + 0.047202 L-tryptophan + 0.12068 L-tyrosine + 0.025011 Undecaprenyl diphosphate + 0.090832 UTP + 0.35223 L-valine + 0.0030965 Zinc → 0.025011 Peptidoglycan polymer (n-1 subunits) + 40 ADP + 0.0030965 apoprotein + Produced biomass + 0.0030965 Cobinamide + 0.0030965 5,6-Dimethylbenzimidazole + 40 H+ + 39.9969 phosphate + 0.4846 Diphosphate  (cytosol)

23. Dimethyl sulfoxide reductase (Demethylmenaquinol 8) (DMSOR2)
   2-Demethylmenaquinol 8 + Dimethyl sulfoxide → 2-Demethylmenaquinone 8 + Dimethyl sulfide + H2O  (cytosol)
   Genes: (g.240294.CDS.4187 or g.240294.CDS.1420 or g.240294.CDS.667 or g.240294.CDS.2417 or g.240294.CDS.4580 or g.240294.CDS.3571) and (g.240294.CDS.1183 or g.240294.CDS.4049 or g.240294.CDS.3822 or g.240294.CDS.2956 or g.240294.CDS.499) and (g.240294.CDS.566 or g.240294.CDS.1032 or g.240294.CDS.2280 or g.240294.CDS.4835 or g.240294.CDS.3962)

24. Hydrogenase (Demethylmenaquinone-8: 2 protons) (HYD3), EC 1.18.99.1
   2-Demethylmenaquinone 8 + Hydrogen → 2-Demethylmenaquinol 8  (cytosol)
   Genes: g.240294.CDS.2366 and g.240294.CDS.2624

25. Trimethylamine N-oxide reductase (demethylmenaquinol 8) (TMAOR2)
   2-Demethylmenaquinol 8 + H+ + Trimethylamine N-oxide → 2-Demethylmenaquinone 8 + H2O + trimethylamine  (cytosol)
   Genes: (g.240294.CDS.1183 or g.240294.CDS.4049 or g.240294.CDS.3822 or g.240294.CDS.2956 or g.240294.CDS.499) and (g.240294.CDS.3962 or g.240294.CDS.4835 or g.240294.CDS.566 or g.240294.CDS.1032 or g.240294.CDS.2280) and (g.240294.CDS.3571 or g.240294.CDS.4580 or g.240294.CDS.4187 or g.240294.CDS.2417 or g.240294.CDS.1420 or g.240294.CDS.667)

26. NADH dehydrogenase (demethylmenaquinone-8 & 0 protons) (NADH9)
   2-Demethylmenaquinone 8 + H+ + NADH → 2-Demethylmenaquinol 8 + NAD+  (cytosol)
   Genes: g.240294.CDS.3599

Genes: g.240294.CDS.4185, g.240294.CDS.4585, g.240294.CDS.4420, g.240294.CDS.4847, g.240294.CDS.4228, g.240294.CDS.4656, g.240294.CDS.3211, g.240294.CDS.3933, g.240294.CDS.3061, g.240294.CDS.3340, g.240294.CDS.2042, g.240294.CDS.2377, g.240294.CDS.2069, g.240294.CDS.3339, g.240294.CDS.3460, g.240294.CDS.2474, g.240294.CDS.2348, g.240294.CDS.3962, g.240294.CDS.4835, g.240294.CDS.2280, g.240294.CDS.1032, g.240294.CDS.566, g.240294.CDS.1183, g.240294.CDS.4049, g.240294.CDS.499, g.240294.CDS.2956, g.240294.CDS.3822, g.240294.CDS.4187, g.240294.CDS.2417, g.240294.CDS.667, g.240294.CDS.1420, g.240294.CDS.3571, g.240294.CDS.4580, g.240294.CDS.1443, g.240294.CDS.1217, g.240294.CDS.3215, g.240294.CDS.3665, g.240294.CDS.675, g.240294.CDS.1565, g.240294.CDS.1440, g.240294.CDS.1400, g.240294.CDS.3352, g.240294.CDS.2735, g.240294.CDS.1824, g.240294.CDS.2366, g.240294.CDS.2624, g.240294.CDS.2959, g.240294.CDS.2027, g.240294.CDS.2823, g.240294.CDS.2015, g.240294.CDS.2007, g.240294.CDS.2163, g.240294.CDS.3599, g.240294.CDS.2951, g.240294.CDS.2770, g.240294.CDS.2398, g.240294.CDS.2894, g.240294.CDS.2164, g.240294.CDS.2317, g.240294.CDS.2020, g.240294.CDS.2730, g.240294.CDS.2711, g.240294.CDS.2373, g.240294.CDS.2574, g.240294.CDS.2095, g.240294.CDS.2372, g.240294.CDS.641, g.240294.CDS.743, g.240294.CDS.400